Amino sugar and nucleotide sugar metabolism in Nitratidesulfovibrio vulgaris str. 'Miyazaki F'
Subsystem of KBase model GCF_000021385.1, a genome-scale metabolic model of Nitratidesulfovibrio vulgaris str. 'Miyazaki F'. It holds 12 reactions and 14 genes.
The model file names no subsystems; reactions are grouped by the subsystem or pathway that their identifiers have in BiGG, VMH, KEGG or MetaCyc, so a group may be only a fragment of its pathway.

reaction | equation | compartment | EC | gene rule | PMID
rxn01750_c0: CDPglucose 4,6-hydro-lyase | CDP-glucose -> H2O + CDP-4-dehydro-6-deoxy-D-glucose | cytosol | 4.2.1.45 | DVMF_RS09630 | -
rxn02285_c0: UDP-N-acetylmuramate:NADP+ oxidoreductase | NADP + UDP-MurNAc <-> NADPH + H+ + UDP-N-acetylglucosamine enolpyruvate | cytosol | 1.1.1.158, 1.3.1.98 | DVMF_RS04865 | -
rxn00461_c0: Phosphoenolpyruvate:UDP-N-acetyl-D-glucosamine 1-carboxyvinyl-transferase | UDP-N-acetylglucosamine + Phosphoenolpyruvate <-> Phosphate + UDP-N-acetylglucosamine enolpyruvate | cytosol | 2.5.1.7 | DVMF_RS12435 | -
rxn00016_c0: chitobiose N-acetylglucosaminohydrolase | H2O + Chitobiose -> 2 N-Acetyl-D-glucosamine | cytosol | 3.2.1.52 | DVMF_RS16275 | -
rxn03638_c0: Acetyl-CoA:D-glucosamine-1-phosphate N-acetyltransferase | Acetyl-CoA + D-Glucosamine1-phosphate -> CoA + H+ + N-Acetyl-D-glucosamine1-phosphate | cytosol | 2.3.1.157 | DVMF_RS06045 | -
rxn00293_c0: UTP:N-acetyl-alpha-D-glucosamine-1-phosphate uridylyltransferase | UTP + N-Acetyl-D-glucosamine1-phosphate <-> PPi + UDP-N-acetylglucosamine | cytosol | 2.7.7.23 | DVMF_RS06045 | -
rxn00292_c0: UDP-N-acetyl-D-glucosamine 2-epimerase | H2O + UDP-N-acetylglucosamine -> UDP + N-Acetyl-D-mannosamine | cytosol | 3.2.1.183, 5.1.3.14 | DVMF_RS13385 | -
rxn01316_c0: phosphoenolpyruvate:N-acetyl-D-mannosamine C-(1-carboxyvinyl)transferase (phosphate-hydrolysing, 2-carboxy-2-oxoethyl-forming) | H2O + Phosphoenolpyruvate + N-Acetyl-D-mannosamine -> Phosphate + Neu5Ac | cytosol | 2.5.1.56, 4.1.3.19 | DVMF_RS09240 and DVMF_RS09305 and DVMF_RS09555 | -
rxn00827_c0: CTP:N-acetylneuraminate cytidylyltransferase | CTP + Neu5Ac -> PPi + H+ + CMP-N-acetylneuraminate | cytosol | 2.7.7.43 | DVMF_RS09545 and DVMF_RS09300 and DVMF_RS09250 | -
rxn00295_c0: UDP-N-acetyl-D-glucosamine 4-epimerase | UDP-N-acetylglucosamine <-> UDP-N-acetyl-D-galactosamine | cytosol | 5.1.3.2, 5.1.3.7 | DVMF_RS00715 | -
rxn00297_c0: UDP-N-acetyl-D-glucosamine 2-epimerase | UDP-N-acetylglucosamine <-> UDP-N-acetyl-D-mannosamine | cytosol | 5.1.3.14 | DVMF_RS13385 | -
rxn01485_c0: D-Glucosamine 1-phosphate 1,6-phosphomutase | D-Glucosamine1-phosphate <-> D-Glucosamine phosphate | cytosol | 5.4.2.10 | DVMF_RS00325 | -